Monobactam biosynthesis - Pseudomonas syringae pv. syringae B728a
KEGG pathway psb00261
Organism: Pseudomonas syringae pv. syringae B728a (Prokaryotes > Bacteria > other Gammaproteobacteria > Pseudomonas)
The steps and any description are KEGG's general ones. This genome's genes are matched to them by orthology.
Class: Metabolism > Biosynthesis of other secondary metabolites

Monobactams are beta-lactam antibiotics containing a monocyclic beta-lactam nucleus, which is structurally different from penicillin and cephalosporin core structures with another fused ring. This diagram shows biosynthesis of nocardicin A, a naturally occurring monobactam, via the pentapeptide formed by condensation of L-4-hydroxyphenylglycine (L-pHPG), L-arginine and L-serine. Other naturally occurring monobactams are also shown but the biosynthetic pathway is not yet fully characterized. Sulfazecin and other 3-aminomonobactamic acid derivatives are derived from serine or threonine, and tabtoxinine-beta-lactam is a phytotoxin. Aztreonam, a synthetic monobactam originally isolated as SQ 26,180 from Chromobacterium violaceum, is the first clinically used monobactam.

## Reactions
L-4-Hydroxyphenylglycine + L-Arginine + L-Serine => Nocardicin G. 5 ATP + 3 L-4-Hydroxyphenylglycine + L-Arginine + L-Serine + H2O <=> 5 AMP + 5 Diphosphate + Nocardicin G + L-4-Hydroxyphenylglycyl-L-arginine (R10880). Catalysed by MbtH protein: Psyr_1947.
L-Aspartate => 4-Phospho-L-aspartate. ATP + L-Aspartate <=> ADP + 4-Phospho-L-aspartate (R00480, EC 2.7.2.4). Catalysed by aspartate kinase: Psyr_3555.
Sulfate => Adenylyl sulfate. ATP + Sulfate <=> Diphosphate + Adenylyl sulfate (R00529, EC 2.7.7.4). Catalysed by bifunctional enzyme CysN/CysC: Psyr_4126; sulfate adenylyltransferase subunit 2: Psyr_4128.
Pyruvate + L-Aspartate 4-semialdehyde => (2S,4S)-4-Hydroxy-2,3,4,5-tetrahydrodipicolinate. L-Aspartate 4-semialdehyde + Pyruvate <=> (2S,4S)-4-Hydroxy-2,3,4,5-tetrahydrodipicolinate + H2O (R10147, EC 4.3.3.7). Catalysed by 4-hydroxy-tetrahydrodipicolinate synthase: Psyr_1548, Psyr_1618.
(2S,4S)-4-Hydroxy-2,3,4,5-tetrahydrodipicolinate => 2,3,4,5-Tetrahydrodipicolinate. 2,3,4,5-Tetrahydrodipicolinate + NAD+ + H2O <=> (2S,4S)-4-Hydroxy-2,3,4,5-tetrahydrodipicolinate + NADH + H+ (R04198, EC 1.17.1.8). Catalysed by 4-hydroxy-tetrahydrodipicolinate reductase: Psyr_4193.
(2S,4S)-4-Hydroxy-2,3,4,5-tetrahydrodipicolinate => 2,3,4,5-Tetrahydrodipicolinate. 2,3,4,5-Tetrahydrodipicolinate + NADP+ + H2O <=> (2S,4S)-4-Hydroxy-2,3,4,5-tetrahydrodipicolinate + NADPH + H+ (R04199, EC 1.17.1.8). Catalysed by 4-hydroxy-tetrahydrodipicolinate reductase: Psyr_4193.
Tabtoxinine-beta-lactam => N1-Acetyl-tabtoxinine-beta-lactam. Acetyl-CoA + Tabtoxinine-beta-lactam <=> CoA + N1-Acetyl-tabtoxinine-beta-lactam (R10893, EC 2.3.1.-). Catalysed by acetyltransferase: Psyr_4434.

## Other genes on the map
Psyr_1986: aspartate semialdehyde dehydrogenase [K00133; EC 1.2.1.11]
